# Metabolic pathways - Listeria monocytogenes ATCC 19117 (serotype 4d) (part 3 of 6)
KEGG pathway lmoa01100
Organism: Listeria monocytogenes ATCC 19117 (serotype 4d) (Prokaryotes > Bacteria > Bacilli > Listeria)
Projected from a reference pathway through KEGG orthologs, so not all of it need apply to this organism.

## Pyruvate oxidation, pyruvate => acetyl-CoA (module M00307, complete in this genome)
* Alternative to steps 1-3: Pyruvate <=> Acetyl-CoA. Pyruvate + CoA + NAD+ <=> Acetyl-CoA + CO2 + NADH + H+ (R00209, EC 1.2.1.104). Catalysed by pyruvate dehydrogenase E1 component subunit alpha: pdhA; pyruvate dehydrogenase E1 component subunit beta: pdhB; dihydrolipoyl dehydrogenase: pdhD, LMOATCC19117_1378; pyruvate dehydrogenase E2 component (dihydrolipoyllysine-residue acetyltransferase): pdhC. Alternatively: 2 Reduced ferredoxin + Acetyl-CoA + CO2 + 2 H+ <=> 2 Oxidized ferredoxin + Pyruvate + CoA (R01196, EC 1.2.7.1). Catalysed by pyruvate-ferredoxin/flavodoxin oxidoreductase: LMOATCC19117_0847. Alternatively: Pyruvate + CoA + Oxidized flavodoxin <=> Acetyl-CoA + CO2 + Reduced flavodoxin (R10866, EC 1.2.8.1). Catalysed by pyruvate-ferredoxin/flavodoxin oxidoreductase: LMOATCC19117_0847.
(4) Enzyme N6-(dihydrolipoyl)lysine <=> Enzyme N6-(lipoyl)lysine. Enzyme N6-(dihydrolipoyl)lysine + NAD+ <=> Enzyme N6-(lipoyl)lysine + NADH + H+ (R07618, EC 1.8.1.4). Catalysed by dihydrolipoyl dehydrogenase: pdhD, LMOATCC19117_1378.

## Thiamine salvage pathway, HMP/HET => TMP (module M00899, complete in this genome)
(1) 5-(2-Hydroxyethyl)-4-methylthiazole <=> 4-Methyl-5-(2-phosphooxyethyl)thiazole. ATP + 5-(2-Hydroxyethyl)-4-methylthiazole <=> ADP + 4-Methyl-5-(2-phosphooxyethyl)thiazole (R04448, EC 2.7.1.50). Catalysed by hydroxyethylthiazole kinase: thiM (LMOATCC19117_0332).
(2) New starting compound: 4-Amino-5-hydroxymethyl-2-methylpyrimidine <=> 4-Amino-2-methyl-5-(phosphooxymethyl)pyrimidine. ATP + 4-Amino-5-hydroxymethyl-2-methylpyrimidine <=> ADP + 4-Amino-2-methyl-5-(phosphooxymethyl)pyrimidine (R03471, EC 2.7.1.49). Catalysed by hydroxymethylpyrimidine/phosphomethylpyrimidine kinase: thiD-1 (LMOATCC19117_0333).
(3) 4-Amino-2-methyl-5-(phosphooxymethyl)pyrimidine <=> 4-Amino-5-hydroxymethyl-2-methylpyrimidine diphosphate. ATP + 4-Amino-2-methyl-5-(phosphooxymethyl)pyrimidine <=> ADP + 4-Amino-5-hydroxymethyl-2-methylpyrimidine diphosphate (R04509, EC 2.7.4.7). Catalysed by hydroxymethylpyrimidine/phosphomethylpyrimidine kinase: thiD-1.
(4) 4-Amino-5-hydroxymethyl-2-methylpyrimidine diphosphate + 4-Methyl-5-(2-phosphooxyethyl)thiazole <=> Thiamin monophosphate. 4-Amino-5-hydroxymethyl-2-methylpyrimidine diphosphate + 4-Methyl-5-(2-phosphooxyethyl)thiazole <=> Diphosphate + Thiamin monophosphate (R03223, EC 2.5.1.3). Catalysed by thiamine-phosphate pyrophosphorylase: thiE (LMOATCC19117_0334).

## C10-C20 isoprenoid biosynthesis, bacteria (module M00364, complete in this genome)
(1) Dimethylallyl diphosphate + Isopentenyl diphosphate <=> Geranyl diphosphate. Dimethylallyl diphosphate + Isopentenyl diphosphate <=> Diphosphate + Geranyl diphosphate (R01658, EC 2.5.1.1). Catalysed by geranylgeranyl diphosphate synthase, type II: LMOATCC19117_1370.
(2) Geranyl diphosphate + Isopentenyl diphosphate <=> trans,trans-Farnesyl diphosphate. Geranyl diphosphate + Isopentenyl diphosphate <=> Diphosphate + trans,trans-Farnesyl diphosphate (R02003, EC 2.5.1.10). Catalysed by geranylgeranyl diphosphate synthase, type II: LMOATCC19117_1370.
(3) trans,trans-Farnesyl diphosphate + Isopentenyl diphosphate <=> Geranylgeranyl diphosphate. trans,trans-Farnesyl diphosphate + Isopentenyl diphosphate <=> Diphosphate + Geranylgeranyl diphosphate (R02061, EC 2.5.1.29). Catalysed by geranylgeranyl diphosphate synthase, type II: LMOATCC19117_1370.

## Proline biosynthesis, glutamate => proline (module M00015, complete in this genome)
(1) L-Glutamate <=> L-Glutamyl 5-phosphate. ATP + L-Glutamate <=> ADP + L-Glutamyl 5-phosphate (R00239, EC 2.7.2.11). Catalysed by glutamate 5-kinase: proB (LMOATCC19117_1269).
(2) L-Glutamyl 5-phosphate <=> L-Glutamate 5-semialdehyde. L-Glutamate 5-semialdehyde + Orthophosphate + NADP+ <=> L-Glutamyl 5-phosphate + NADPH + H+ (R03313, EC 1.2.1.41). Catalysed by glutamate-5-semialdehyde dehydrogenase: proA (LMOATCC19117_1268).
(3) L-Glutamate 5-semialdehyde <=> (S)-1-Pyrroline-5-carboxylate. L-Glutamate 5-semialdehyde <=> (S)-1-Pyrroline-5-carboxylate + H2O (R03314). Non-enzymatic.
(4) (S)-1-Pyrroline-5-carboxylate <=> L-Proline. L-Proline + NADP+ <=> (S)-1-Pyrroline-5-carboxylate + NADPH + H+ (R01251, EC 1.5.1.2). Catalysed by pyrroline-5-carboxylate reductase: proC (LMOATCC19117_0414), proG (LMOATCC19117_1395).

## UDP-Glc biosynthesis, Glc => UDP-Glc (module M00549, complete in this genome)
(1) alpha-D-Glucose <=> alpha-D-Glucose 6-phosphate. Reaction R01786 (glcK), as in step 1 of module M00001.
(2) alpha-D-Glucose 6-phosphate <=> D-Glucose 1-phosphate. D-Glucose 1-phosphate <=> alpha-D-Glucose 6-phosphate (R00959, EC 5.4.2.2). Catalysed by phosphoglucomutase: LMOATCC19117_2484.
(3) D-Glucose 1-phosphate <=> UDP-glucose. UTP + D-Glucose 1-phosphate <=> Diphosphate + UDP-glucose (R00289, EC 2.7.7.9). Catalysed by UTP--glucose-1-phosphate uridylyltransferase: galU (LMOATCC19117_1101).

## Arginine biosynthesis, ornithine => arginine (module M00844, complete in this genome)
(1) Carbamoyl phosphate + L-Ornithine <=> L-Citrulline. Carbamoyl phosphate + L-Ornithine <=> Orthophosphate + L-Citrulline (R01398, EC 2.1.3.3). Catalysed by ornithine carbamoyltransferase: argF (LMOATCC19117_1598).
(2) L-Citrulline + L-Aspartate <=> N-(L-Arginino)succinate. ATP + L-Citrulline + L-Aspartate <=> AMP + Diphosphate + N-(L-Arginino)succinate (R01954, EC 6.3.4.5). Catalysed by argininosuccinate synthase: argG (LMOATCC19117_2111).
(3) N-(L-Arginino)succinate <=> L-Arginine + Fumarate. N-(L-Arginino)succinate <=> Fumarate + L-Arginine (R01086, EC 4.3.2.1). Catalysed by argininosuccinate lyase: argH (LMOATCC19117_2112).

## Cysteine biosynthesis, serine => cysteine (module M00021, complete in this genome)
(1) L-Serine <=> O-Acetyl-L-serine. L-Serine + Acetyl-CoA <=> O-Acetyl-L-serine + CoA (R00586, EC 2.3.1.30). Catalysed by serine O-acetyltransferase: cysE (LMOATCC19117_0246).
(2) O-Acetyl-L-serine + Hydrogen sulfide <=> L-Cysteine. O-Acetyl-L-serine + Hydrogen sulfide <=> L-Cysteine + Acetate (R00897, EC 2.5.1.47). Catalysed by cysteine synthase: cysK (LMOATCC19117_0230).

## Phosphate acetyltransferase-acetate kinase pathway, acetyl-CoA => acetate (module M00579, complete in this genome)
(1) Acetyl-CoA <=> Acetyl phosphate. Acetyl-CoA + Orthophosphate <=> CoA + Acetyl phosphate (R00230, EC 2.3.1.8). Catalysed by phosphate acetyltransferase: pta (LMOATCC19117_2124).
(2) Acetyl phosphate <=> Acetate. ATP + Acetate <=> ADP + Acetyl phosphate (R00315, EC 2.7.2.1). Catalysed by acetate kinase: ackA-1 (LMOATCC19117_1168), ackA-2 (LMOATCC19117_1592).

## Cobalamin biosynthesis, anaerobic, uroporphyrinogen III => sirohydrochlorin => cobyrinate a,c-diamide (module M00924, partly present)
(1) Uroporphyrinogen III <=> Precorrin 2. 2 S-Adenosyl-L-methionine + Uroporphyrinogen III <=> 2 S-Adenosyl-L-homocysteine + Precorrin 2 (R03194, EC 2.1.1.107). Catalysed by uroporphyrinogen III methyltransferase / synthase: cobA.
(2) Precorrin 2 <=> Sirohydrochlorin. Precorrin 2 + NAD+ <=> Sirohydrochlorin + NADH + H+ (R03947, EC 1.3.1.76). Catalysed by precorrin-2 dehydrogenase: LMOATCC19117_1140.
(3) Sirohydrochlorin <=> Cobalt-sirohydrochlorin. Sirohydrochlorin + Cobalt ion <=> Cobalt-sirohydrochlorin + 2 H+ (R05807, EC 4.99.1.3). Catalysed by sirohydrochlorin cobaltochelatase: cbiK (LMOATCC19117_1201).
(4) Cobalt-sirohydrochlorin <=> Cobalt-factor III. Cobalt-sirohydrochlorin + S-Adenosyl-L-methionine <=> Cobalt-factor III + S-Adenosyl-L-homocysteine (R05808, EC 2.1.1.151). Catalysed by precorrin-2/cobalt-factor-2 C20-methyltransferase: cbiL (LMOATCC19117_1202).
(5) Cobalt-factor III <=> Cobalt-precorrin 4. S-Adenosyl-L-methionine + Cobalt-factor III + Reduced acceptor <=> S-Adenosyl-L-homocysteine + Cobalt-precorrin 4 + Acceptor (R11580, EC 2.1.1.272). Catalysed by precorrin-3B C17-methyltransferase / cobalt-factor III methyltransferase: cbiH (LMOATCC19117_1198).
(6) Cobalt-precorrin 4 <=> Cobalt-precorrin 5A. Cobalt-precorrin 4 + S-Adenosyl-L-methionine <=> Cobalt-precorrin 5A + S-Adenosyl-L-homocysteine (R05810, EC 2.1.1.271). Catalysed by precorrin-4/cobalt-precorrin-4 C11-methyltransferase: cbiF (LMOATCC19117_1197).
(7) Cobalt-precorrin 5A <=> Cobalt-precorrin 5B. Reaction R07772. No gene is listed for this step.
(8) Cobalt-precorrin 5B <=> Cobalt-precorrin 6. Cobalt-precorrin 5B + S-Adenosyl-L-methionine <=> Cobalt-precorrin 6 + S-Adenosyl-L-homocysteine (R07773, EC 2.1.1.195). Catalysed by cobalt-precorrin-5B (C1)-methyltransferase: cbiD (LMOATCC19117_1194).
(9) Cobalt-precorrin 6 <=> Cobalt-dihydro-precorrin 6. Cobalt-precorrin 6 + NADH + H+ <=> Cobalt-dihydro-precorrin 6 + NAD+ (R05812, EC 1.3.1.106). Catalysed by precorrin-6A/cobalt-precorrin-6A reductase: cbiJ (LMOATCC19117_1199).
(10) Cobalt-dihydro-precorrin 6 <=> Cobalt-precorrin 7. Cobalt-dihydro-precorrin 6 + S-Adenosyl-L-methionine <=> Cobalt-precorrin 7 + S-Adenosyl-L-homocysteine + CO2 (R07774, EC 2.1.1.196). Catalysed by cobalt-precorrin-6B (C15)-methyltransferase: cbiT (LMOATCC19117_1196).
(11) Cobalt-precorrin 7 <=> Cobalt-precorrin 8. Cobalt-precorrin 7 + S-Adenosyl-L-methionine <=> Cobalt-precorrin 8 + S-Adenosyl-L-homocysteine (R07775, EC 2.1.1.289). Catalysed by cobalt-precorrin-7 (C5)-methyltransferase: cbiE (LMOATCC19117_1195).
(12) Cobalt-precorrin 8 <=> Cobyrinate (R05814, EC 5.4.99.60). Catalysed by precorrin-8X/cobalt-precorrin-8 methylmutase: cobH (LMOATCC19117_1193).
(13) Cobyrinate <=> Cob(II)yrinate a,c diamide. Cobyrinate + 2 L-Glutamine + 2 ATP + 2 H2O <=> Cob(II)yrinate a,c diamide + 2 L-Glutamate + 2 ADP + 2 Orthophosphate (R05815, EC 6.3.5.11). Catalysed by cobyrinic acid a,c-diamide synthase: cobB (LMOATCC19117_1191).

## Reductive pentose phosphate cycle (Calvin cycle) (module M00165, partly present)
(1) CO2 + D-Ribulose 1,5-bisphosphate <=> 3-Phospho-D-glycerate. Reaction R00024. No gene is listed for this step.
(2) 3-Phospho-D-glycerate <=> 3-Phospho-D-glyceroyl phosphate. Reaction R01512 (pgk), as in step 7 of module M00001.
(3) 3-Phospho-D-glyceroyl phosphate <=> D-Glyceraldehyde 3-phosphate. Reaction R01061 (gap), as in step 6 of module M00001.
(4) D-Glyceraldehyde 3-phosphate <=> Glycerone phosphate. Reaction R01015 (tpiA-1, tpi), as in step 5 of module M00001.
(5) D-Glyceraldehyde 3-phosphate + Glycerone phosphate <=> D-Fructose 1,6-bisphosphate. Reaction R01068 (LMOATCC19117_0386, LMOATCC19117_2156, LMOATCC19117_2157), as in step 4 of module M00001.
(6) D-Fructose 1,6-bisphosphate <=> D-Fructose 6-phosphate. D-Fructose 1,6-bisphosphate + H2O <=> D-Fructose 6-phosphate + Orthophosphate (R00762, EC 3.1.3.11). Catalysed by fructose-1,6-bisphosphatase III: fbp (LMOATCC19117_0848).
(7) D-Fructose 6-phosphate + D-Glyceraldehyde 3-phosphate <=> D-Erythrose 4-phosphate + D-Xylulose 5-phosphate. Reaction R01067 (tkt-1, LMOATCC19117_1054, LMOATCC19117_1055, tkt-2, tkt-3), as in step 8 of module M00004.
(8) D-Erythrose 4-phosphate + Glycerone phosphate <=> Sedoheptulose 1,7-bisphosphate. Sedoheptulose 1,7-bisphosphate <=> Glycerone phosphate + D-Erythrose 4-phosphate (R01829, EC 4.1.2.13). Catalysed by fructose-bisphosphate aldolase, class II: LMOATCC19117_0386, LMOATCC19117_2156, LMOATCC19117_2157.
(9) From the product of step 7: D-Erythrose 4-phosphate + D-Fructose 6-phosphate <=> Sedoheptulose 7-phosphate + D-Glyceraldehyde 3-phosphate. Reaction R08575 (talC-1, talC-2), as in step 7 of module M00004.
(10) From the product of step 8: Sedoheptulose 1,7-bisphosphate <=> Sedoheptulose 7-phosphate. Reaction R01845. No gene is listed for this step.
(11) Sedoheptulose 7-phosphate + D-Glyceraldehyde 3-phosphate <=> D-Ribose 5-phosphate + D-Xylulose 5-phosphate. Reaction R01641 (tkt-1, LMOATCC19117_1054, LMOATCC19117_1055, tkt-2, tkt-3), as in step 6 of module M00004.
(12) D-Ribose 5-phosphate <=> D-Ribulose 5-phosphate. Reaction R01056 (rpiA, rpiB-1, rpiB-2, rpiB-3, rpiB-4), as in step 5 of module M00004.
(13) From the product of step 11: D-Xylulose 5-phosphate <=> D-Ribulose 5-phosphate. Reaction R01529 (LMOATCC19117_0528, rpe-1, rpe-2, rpe-3, LMOATCC19117_2671), as in step 4 of module M00004.
(14) D-Ribulose 5-phosphate <=> D-Ribulose 1,5-bisphosphate. Reaction R01523. No gene is listed for this step.

## Heme biosynthesis, plants and bacteria, glutamate => heme (module M00121, partly present)
(1) L-Glutamate <=> L-Glutamyl-tRNA(Glu). tRNA(Glu) + L-Glutamate + ATP <=> L-Glutamyl-tRNA(Glu) + Diphosphate + AMP (R05578, EC 6.1.1.24). Catalysed by nondiscriminating glutamyl-tRNA synthetase: gltX (LMOATCC19117_0245).
(2) L-Glutamyl-tRNA(Glu) <=> (S)-4-Amino-5-oxopentanoate. Reaction R04109 (hemA), as in step 1 of module M00926.
(3) (S)-4-Amino-5-oxopentanoate <=> 5-Aminolevulinate. Reaction R02272 (hemL, gsaB), as in step 2 of module M00926.
(4) 5-Aminolevulinate <=> Porphobilinogen. Reaction R00036 (hemB), as in step 3 of module M00926.
(5) Porphobilinogen <=> Hydroxymethylbilane. Reaction R00084 (hemC), as in step 4 of module M00926.
(6) Hydroxymethylbilane <=> Uroporphyrinogen III. Reaction R03165 (hemD, cobA), as in step 5 of module M00926.
(7) Uroporphyrinogen III <=> Coproporphyrinogen III. Reaction R03197 (hemE), as in step 6 of module M00926.
(8) Coproporphyrinogen III <=> Protoporphyrinogen IX. Coproporphyrinogen III + 2 S-Adenosyl-L-methionine <=> Protoporphyrinogen IX + 2 CO2 + 2 L-Methionine + 2 5'-Deoxyadenosine (R06895, EC 1.3.98.3). Catalysed by oxygen-independent coproporphyrinogen III oxidase: hemN (LMOATCC19117_1485).
(9) Protoporphyrinogen IX <=> Protoporphyrin. Protoporphyrinogen IX + 3 Oxygen <=> Protoporphyrin + 3 Hydrogen peroxide (R03222, EC 1.3.3.4). Catalysed by protoporphyrinogen/coproporphyrinogen III oxidase: hemG.
(10) Protoporphyrin <=> Heme. Protoporphyrin + Fe2+ <=> Heme + 2 H+ (R00310, EC 4.98.1.1). Catalysed by protoporphyrin/coproporphyrin ferrochelatase: hemH.

## Lysine biosynthesis, succinyl-DAP pathway, aspartate => lysine (module M00016, partly present)
(1) L-Aspartate <=> 4-Phospho-L-aspartate. Reaction R00480 (LMOATCC19117_1234, dapG, LMOATCC19117_2373), as in step 1 of module M00525.
(2) 4-Phospho-L-aspartate <=> L-Aspartate 4-semialdehyde. Reaction R02291 (asd), as in step 2 of module M00525.
(3) L-Aspartate 4-semialdehyde <=> (2S,4S)-4-Hydroxy-2,3,4,5-tetrahydrodipicolinate. Reaction R10147 (dapA), as in step 3 of module M00525.
(4) (2S,4S)-4-Hydroxy-2,3,4,5-tetrahydrodipicolinate <=> 2,3,4,5-Tetrahydrodipicolinate. Reaction R04198 (dapB), as in step 4 of module M00525. Alternatively: Reaction R04199 (dapB), as in step 4 of module M00525.
(5) 2,3,4,5-Tetrahydrodipicolinate <=> N-Succinyl-2-L-amino-6-oxoheptanedioate. Reaction R04365. No gene is listed for this step.
(6) N-Succinyl-2-L-amino-6-oxoheptanedioate <=> N-Succinyl-LL-2,6-diaminoheptanedioate. N-Succinyl-LL-2,6-diaminoheptanedioate + 2-Oxoglutarate <=> N-Succinyl-2-L-amino-6-oxoheptanedioate + L-Glutamate (R04475, EC 2.6.1.17). Catalysed by acetylornithine/N-succinyldiaminopimelate aminotransferase: argD.
(7) N-Succinyl-LL-2,6-diaminoheptanedioate <=> LL-2,6-Diaminoheptanedioate. N-Succinyl-LL-2,6-diaminoheptanedioate + H2O <=> Succinate + LL-2,6-Diaminoheptanedioate (R02734, EC 3.5.1.18). Catalysed by succinyl-diaminopimelate desuccinylase: dapE (LMOATCC19117_0281), pepV (LMOATCC19117_1632).
(8) LL-2,6-Diaminoheptanedioate <=> meso-2,6-Diaminoheptanedioate. Reaction R02735 (dapF), as in step 8 of module M00525.
(9) meso-2,6-Diaminoheptanedioate <=> L-Lysine. Reaction R00451 (lysA), as in step 9 of module M00525.

## Cobalamin biosynthesis, cobyrinate a,c-diamide => cobalamin (module M00122, partly present)
(1) Cob(II)yrinate a,c diamide <=> Adenosyl cobyrinate a,c diamide. 2 ATP + 2 Cob(II)yrinate a,c diamide + [Reduced NADPH---hemoprotein reductase] <=> 2 Triphosphate + 2 Adenosyl cobyrinate a,c diamide + [Oxidized NADPH---hemoprotein reductase] (R12184, EC 2.5.1.17). Catalysed by cob(I)alamin adenosyltransferase: LMOATCC19117_1208.
(2) Adenosyl cobyrinate a,c diamide <=> Adenosyl cobyrinate hexaamide. Adenosyl cobyrinate a,c diamide + 4 L-Glutamine + 4 ATP + 4 H2O <=> Adenosyl cobyrinate hexaamide + 4 L-Glutamate + 4 Orthophosphate + 4 ADP (R05225, EC 6.3.5.10). Catalysed by adenosylcobyric acid synthase: cobQ (LMOATCC19117_1207).
(3) Adenosyl cobyrinate hexaamide <=> Adenosyl cobinamide. ATP + Adenosyl cobyrinate hexaamide + (R)-1-Aminopropan-2-ol <=> ADP + Orthophosphate + Adenosyl cobinamide (R07302, EC 6.3.1.10). Catalysed by adenosylcobinamide-phosphate synthase: cobD (LMOATCC19117_1192).
(4) Adenosyl cobinamide <=> Adenosyl cobinamide phosphate. Adenosyl cobinamide + ATP <=> Adenosyl cobinamide phosphate + ADP (R05221, EC 2.7.1.156). Catalysed by adenosylcobinamide kinase / adenosylcobinamide-phosphate guanylyltransferase: cobU (LMOATCC19117_1146). Alternatively: Adenosyl cobinamide + GTP <=> Adenosyl cobinamide phosphate + GDP (R06558, EC 2.7.1.156). Catalysed by adenosylcobinamide kinase / adenosylcobinamide-phosphate guanylyltransferase: cobU.
* Alternative to steps 3-4: Adenosyl cobyrinate hexaamide <=> Adenosyl cobinamide phosphate. Adenosyl cobyrinate hexaamide + D-1-Aminopropan-2-ol O-phosphate + ATP <=> Adenosyl cobinamide phosphate + ADP + Orthophosphate (R06529, EC 6.3.1.10). Catalysed by adenosylcobinamide-phosphate synthase: cobD.
(5) Adenosyl cobinamide phosphate <=> Adenosine-GDP-cobinamide. Adenosyl cobinamide phosphate + GTP <=> Adenosine-GDP-cobinamide + Diphosphate (R05222, EC 2.7.7.62). Catalysed by adenosylcobinamide kinase / adenosylcobinamide-phosphate guanylyltransferase: cobU.
(6) New starting compound: Dimethylbenzimidazole <=> N1-(5-Phospho-alpha-D-ribosyl)-5,6-dimethylbenzimidazole. Reaction R04148. No gene is listed for this step.
(7) N1-(5-Phospho-alpha-D-ribosyl)-5,6-dimethylbenzimidazole <=> alpha-Ribazole. N1-(5-Phospho-alpha-D-ribosyl)-5,6-dimethylbenzimidazole + H2O <=> alpha-Ribazole + Orthophosphate (R04594, EC 3.1.3.73). Catalysed by alpha-ribazole phosphatase: cobC (LMOATCC19117_1148).
(8) Adenosine-GDP-cobinamide + alpha-Ribazole <=> Cobamide coenzyme. Cobamide coenzyme + GMP <=> Adenosine-GDP-cobinamide + alpha-Ribazole (R05223, EC 2.7.8.26). Catalysed by adenosylcobinamide-GDP ribazoletransferase: cobS (LMOATCC19117_1147).

## Reductive citrate cycle (Arnon-Buchanan cycle) (module M00173, partly present)
(1) Acetyl-CoA <=> Pyruvate. Reaction R01196 (LMOATCC19117_0847), as in the alternative to steps 1-3 of module M00307. Alternatively: Reaction R10866 (LMOATCC19117_0847), as in the alternative to steps 1-3 of module M00307.
(2) Pyruvate <=> Phosphoenolpyruvate. ATP + Pyruvate + Orthophosphate <=> AMP + Phosphoenolpyruvate + Diphosphate (R00206, EC 2.7.9.1). Catalysed by pyruvate, orthophosphate dikinase: ppdK (LMOATCC19117_1885).
(3) Phosphoenolpyruvate <=> Oxaloacetate. Reaction R00345. No gene is listed for this step.
* Alternative to steps 2-3: Pyruvate <=> Oxaloacetate. ATP + Pyruvate + HCO3- <=> ADP + Orthophosphate + Oxaloacetate (R00344, EC 6.4.1.1). Catalysed by pyruvate carboxylase: pycA (LMOATCC19117_1090).
(4) Oxaloacetate <=> (S)-Malate. Reaction R00342. No gene is listed for this step.
(5) (S)-Malate <=> Fumarate. (S)-Malate <=> Fumarate + H2O (R01082, EC 4.2.1.2). Catalysed by fumarate hydratase, class II: fumC (LMOATCC19117_2288).
(6) Fumarate <=> Succinate. Reaction R02164 or R00402. No gene is listed for this step.
(7) Succinate <=> Succinyl-CoA. Reaction R00405. No gene is listed for this step.
(8) Succinyl-CoA <=> 2-Oxoglutarate. Reaction R01197. No gene is listed for this step.
(9) 2-Oxoglutarate <=> Isocitrate. Reaction R00267 (citC), as in step 3 of module M00010.
(10) Isocitrate <=> cis-Aconitate. Reaction R01900 (acnA), as in step 2 of module M00010.
(11) cis-Aconitate <=> Citrate. Reaction R01325 (acnA), as in step 2 of module M00010.
(12) Citrate <=> (3S)-Citryl-CoA. Reaction R01322. No gene is listed for this step.
(13) (3S)-Citryl-CoA <=> Oxaloacetate + Acetyl-CoA. Reaction R00354. No gene is listed for this step.

## Pimeloyl-ACP biosynthesis, BioC-BioH pathway, malonyl-ACP => pimeloyl-ACP (module M00572, partly present)
(1) Malonyl-[acyl-carrier protein] <=> Malonyl-[acp] methyl ester. Reaction R09543. No gene is listed for this step.
(2) Malonyl-[acp] methyl ester <=> 3-Ketoglutaryl-[acp] methyl ester. Malonyl-[acp] methyl ester + Malonyl-[acyl-carrier protein] <=> 3-Ketoglutaryl-[acp] methyl ester + CO2 + Acyl-carrier protein (R10115, EC 2.3.1.179). Catalysed by 3-oxoacyl-[acyl-carrier-protein] synthase II: fabF.
(3) 3-Ketoglutaryl-[acp] methyl ester <=> 3-Hydroxyglutaryl-[acp] methyl ester. 3-Ketoglutaryl-[acp] methyl ester + NADPH + H+ <=> 3-Hydroxyglutaryl-[acp] methyl ester + NADP+ (R10116, EC 1.1.1.100). Catalysed by 3-oxoacyl-[acyl-carrier protein] reductase: LMOATCC19117_1403, fabG, LMOATCC19117_2826.
(4) 3-Hydroxyglutaryl-[acp] methyl ester <=> Enoylglutaryl-[acp] methyl ester. 3-Hydroxyglutaryl-[acp] methyl ester <=> Enoylglutaryl-[acp] methyl ester + H2O (R10117, EC 4.2.1.59). Catalysed by 3-hydroxyacyl-[acyl-carrier-protein] dehydratase: fabZ.
(5) Enoylglutaryl-[acp] methyl ester <=> Glutaryl-[acp] methyl ester. Enoylglutaryl-[acp] methyl ester + NADPH + H+ <=> Glutaryl-[acp] methyl ester + NADP+ (R10118, EC 1.3.1.10). Catalysed by enoyl-[acyl-carrier protein] reductase I: fabI.
(6) Glutaryl-[acp] methyl ester <=> 3-Ketopimeloyl-[acp] methyl ester. Glutaryl-[acp] methyl ester + Malonyl-[acyl-carrier protein] <=> 3-Ketopimeloyl-[acp] methyl ester + CO2 + Acyl-carrier protein (R10119, EC 2.3.1.179). Catalysed by 3-oxoacyl-[acyl-carrier-protein] synthase II: fabF.
(7) 3-Ketopimeloyl-[acp] methyl ester <=> 3-Hydroxypimeloyl-[acp] methyl ester. 3-Ketopimeloyl-[acp] methyl ester + NADPH + H+ <=> 3-Hydroxypimeloyl-[acp] methyl ester + NADP+ (R10120, EC 1.1.1.100). Catalysed by 3-oxoacyl-[acyl-carrier protein] reductase: LMOATCC19117_1403, fabG, LMOATCC19117_2826.
(8) 3-Hydroxypimeloyl-[acp] methyl ester <=> Enoylpimeloyl-[acp] methyl ester. 3-Hydroxypimeloyl-[acp] methyl ester <=> Enoylpimeloyl-[acp] methyl ester + H2O (R10121, EC 4.2.1.59). Catalysed by 3-hydroxyacyl-[acyl-carrier-protein] dehydratase: fabZ.
(9) Enoylpimeloyl-[acp] methyl ester <=> Pimeloyl-[acyl-carrier protein] methyl ester. Enoylpimeloyl-[acp] methyl ester + NADPH + H+ <=> Pimeloyl-[acyl-carrier protein] methyl ester + NADP+ (R10122, EC 1.3.1.10). Catalysed by enoyl-[acyl-carrier protein] reductase I: fabI.
(10) Pimeloyl-[acyl-carrier protein] methyl ester <=> Pimeloyl-[acyl-carrier protein]. Reaction R09725. No gene is listed for this step.

## Cobalamin biosynthesis, aerobic, uroporphyrinogen III => precorrin 2 => cobyrinate a,c-diamide (module M00925, partly present)
(1) Uroporphyrinogen III <=> Precorrin 2. Reaction R03194 (cobA), as in step 1 of module M00924.
(2) Precorrin 2 <=> Precorrin 3A. S-Adenosyl-L-methionine + Precorrin 2 <=> S-Adenosyl-L-homocysteine + Precorrin 3A + H+ (R03948, EC 2.1.1.130). Catalysed by precorrin-2/cobalt-factor-2 C20-methyltransferase: cbiL.
(3) Precorrin 3A <=> Precorrin 3B. Reaction R05217. No gene is listed for this step.
(4) Precorrin 3B <=> Precorrin 4. S-Adenosyl-L-methionine + Precorrin 3B <=> S-Adenosyl-L-homocysteine + Precorrin 4 (R05180, EC 2.1.1.131). Catalysed by precorrin-3B C17-methyltransferase / cobalt-factor III methyltransferase: cbiH.
(5) Precorrin 4 <=> Precorrin 5. S-Adenosyl-L-methionine + Precorrin 4 <=> S-Adenosyl-L-homocysteine + Precorrin 5 (R05181, EC 2.1.1.133). Catalysed by precorrin-4/cobalt-precorrin-4 C11-methyltransferase: cbiF.
(6) Precorrin 5 <=> Precorrin 6X. Reaction R05219. No gene is listed for this step.
(7) Precorrin 6X <=> Precorrin 6Y. Precorrin 6Y + NADP+ <=> Precorrin 6X + NADPH + H+ (R05150, EC 1.3.1.54). Catalysed by precorrin-6A/cobalt-precorrin-6A reductase: cbiJ.
(8) Precorrin 6Y <=> Precorrin 8X. Reaction R05149. No gene is listed for this step.
(9) Precorrin 8X <=> Hydrogenobyrinate (R05177, EC 5.4.99.61). Catalysed by precorrin-8X/cobalt-precorrin-8 methylmutase: cobH.
(10) Hydrogenobyrinate <=> Hydrogenobyrinate a,c diamide. Hydrogenobyrinate + 2 L-Glutamine + 2 ATP + 2 H2O <=> Hydrogenobyrinate a,c diamide + 2 Orthophosphate + 2 L-Glutamate + 2 ADP (R05224, EC 6.3.5.9). Catalysed by cobyrinic acid a,c-diamide synthase: cobB.
(11) Hydrogenobyrinate a,c diamide <=> Cob(II)yrinate a,c diamide. Reaction R05227. No gene is listed for this step.

## De novo pyrimidine biosynthesis, glutamine (+ PRPP) => UMP (module M00051, partly present)
(1) L-Glutamine <=> Carbamoyl phosphate. 2 ATP + L-Glutamine + HCO3- + H2O <=> 2 ADP + Orthophosphate + L-Glutamate + Carbamoyl phosphate (R00575, EC 6.3.5.5). Catalysed by carbamoyl-phosphate synthase large subunit: carB (LMOATCC19117_1852); carbamoyl-phosphate synthase small subunit: carA (LMOATCC19117_1853).
(2) Carbamoyl phosphate <=> N-Carbamoyl-L-aspartate. Carbamoyl phosphate + L-Aspartate <=> Orthophosphate + N-Carbamoyl-L-aspartate (R01397, EC 2.1.3.2). Catalysed by aspartate carbamoyltransferase catalytic subunit: pyrB (LMOATCC19117_1855).
(3) N-Carbamoyl-L-aspartate <=> (S)-Dihydroorotate. (S)-Dihydroorotate + H2O <=> N-Carbamoyl-L-aspartate (R01993, EC 3.5.2.3). Catalysed by dihydroorotase: pyrC (LMOATCC19117_1854).
(4) (S)-Dihydroorotate <=> Orotate. (S)-Dihydroorotate + NAD+ <=> Orotate + H+ + NADH (R01869, EC 1.3.1.14). Catalysed by dihydroorotate dehydrogenase electron transfer subunit: pyrDII (LMOATCC19117_1851); dihydroorotate dehydrogenase (NAD+) catalytic subunit: pyrD (LMOATCC19117_1850).
(5) Orotate + 5-Phospho-alpha-D-ribose 1-diphosphate <=> Orotidine 5'-phosphate. Orotidine 5'-phosphate + Diphosphate <=> Orotate + 5-Phospho-alpha-D-ribose 1-diphosphate (R01870, EC 2.4.2.10). Catalysed by orotate phosphoribosyltransferase: pyrE (LMOATCC19117_1848).
(6) Orotidine 5'-phosphate <=> UMP. Orotidine 5'-phosphate <=> UMP + CO2 (R00965, EC 4.1.1.23). Catalysed by orotidine-5'-phosphate decarboxylase: pyrF (LMOATCC19117_1849).

## C5 isoprenoid biosynthesis, mevalonate pathway (module M00095, partly present)
(1) Acetyl-CoA <=> Acetoacetyl-CoA. 2 Acetyl-CoA <=> CoA + Acetoacetyl-CoA (R00238, EC 2.3.1.9). Catalysed by acetyl-CoA C-acetyltransferase: LMOATCC19117_1423.
(2) Acetoacetyl-CoA + Acetyl-CoA <=> (S)-3-Hydroxy-3-methylglutaryl-CoA. (S)-3-Hydroxy-3-methylglutaryl-CoA + CoA <=> Acetyl-CoA + H2O + Acetoacetyl-CoA (R01978, EC 2.3.3.10). Catalysed by hydroxymethylglutaryl-CoA synthase: mvaS (LMOATCC19117_1424).
(3) (S)-3-Hydroxy-3-methylglutaryl-CoA <=> (R)-Mevalonate. Reaction R02082. No gene is listed for this step.
(4) (R)-Mevalonate <=> (R)-5-Phosphomevalonate. ATP + (R)-Mevalonate <=> ADP + (R)-5-Phosphomevalonate (R02245, EC 2.7.1.36). Catalysed by mevalonate kinase: mvk (LMOATCC19117_0011).
(5) (R)-5-Phosphomevalonate <=> (R)-5-Diphosphomevalonate. ATP + (R)-5-Phosphomevalonate <=> ADP + (R)-5-Diphosphomevalonate (R03245, EC 2.7.4.2). Catalysed by phosphomevalonate kinase: LMOATCC19117_0012.
(6) (R)-5-Diphosphomevalonate <=> Isopentenyl diphosphate. Reaction R01121. No gene is listed for this step.
(7) Isopentenyl diphosphate <=> Dimethylallyl diphosphate. Reaction R01123 (fni), as in step 8 of module M00096.

## Phenylalanine biosynthesis, chorismate => phenylpyruvate => phenylalanine (module M00024, partly present)
(1) Chorismate <=> Prephenate (R01715, EC 5.4.99.5). Catalysed by chorismate mutase: aroH (LMOATCC19117_1944); 3-deoxy-7-phosphoheptulonate synthase / chorismate mutase: LMOATCC19117_1610.
(2) Prephenate <=> Phenylpyruvate. Prephenate <=> Phenylpyruvate + H2O + CO2 (R01373, EC 4.2.1.51). Catalysed by prephenate dehydratase: pheA (LMOATCC19117_1545).
(3) Phenylpyruvate <=> L-Phenylalanine. L-Phenylalanine + 2-Oxoglutarate <=> Phenylpyruvate + L-Glutamate (R00694, EC 2.6.1.1, 2.6.1.9). Catalysed by aspartate aminotransferase: aspB-1 (LMOATCC19117_1915); histidinol-phosphate aminotransferase: hisC.

## Tyrosine biosynthesis, chorismate => HPP => tyrosine (module M00025, partly present)
(1) Chorismate <=> Prephenate. Reaction R01715 (aroH, LMOATCC19117_1610), as in step 1 of module M00024.
(2) Prephenate <=> 3-(4-Hydroxyphenyl)pyruvate. Prephenate + NAD+ <=> 3-(4-Hydroxyphenyl)pyruvate + CO2 + NADH + H+ (R01728, EC 1.3.1.12). Catalysed by prephenate dehydrogenase: tyrA (LMOATCC19117_1942).
(3) 3-(4-Hydroxyphenyl)pyruvate <=> L-Tyrosine. L-Tyrosine + 2-Oxoglutarate <=> 3-(4-Hydroxyphenyl)pyruvate + L-Glutamate (R00734, EC 2.6.1.1, 2.6.1.9). Catalysed by aspartate aminotransferase: aspB-1; histidinol-phosphate aminotransferase: hisC.

## GABA (gamma-Aminobutyrate) shunt (module M00027, partly present)
(1) L-Glutamate <=> 4-Aminobutanoate. L-Glutamate <=> 4-Aminobutanoate + CO2 (R00261, EC 4.1.1.15). Catalysed by glutamate decarboxylase: gadG, gadB.
(2) 4-Aminobutanoate <=> Succinate semialdehyde. Reaction R01648 or R10178. No gene is listed for this step.
(3) Succinate semialdehyde <=> Succinate. Succinate semialdehyde + NAD+ + H2O <=> Succinate + NADH + H+ (R00713, EC 1.2.1.16). Catalysed by succinate-semialdehyde dehydrogenase / glutarate-semialdehyde dehydrogenase: gabD (LMOATCC19117_0935). Alternatively: Succinate semialdehyde + NADP+ + H2O <=> Succinate + NADPH + H+ (R00714, EC 1.2.1.16, 1.2.1.79). Catalysed by succinate-semialdehyde dehydrogenase / glutarate-semialdehyde dehydrogenase: gabD.

## Isoleucine biosynthesis, pyruvate => 2-oxobutanoate (module M00535, partly present)
(1) Pyruvate <=> (R)-2-Methylmalate. Reaction R07399. No gene is listed for this step.
(2) (R)-2-Methylmalate <=> 2-Methylmaleate. (R)-2-Methylmalate <=> 2-Methylmaleate + H2O (R03896, EC 4.2.1.35). Catalysed by 3-isopropylmalate/(R)-2-methylmalate dehydratase large subunit: leuC; 3-isopropylmalate/(R)-2-methylmalate dehydratase small subunit: leuD.
(3) 2-Methylmaleate <=> D-erythro-3-Methylmalate. 2-Methylmaleate + H2O <=> D-erythro-3-Methylmalate (R03898, EC 4.2.1.35). Catalysed by 3-isopropylmalate/(R)-2-methylmalate dehydratase large subunit: leuC; 3-isopropylmalate/(R)-2-methylmalate dehydratase small subunit: leuD.
(4) D-erythro-3-Methylmalate <=> 2-Oxobutanoate. 2-Oxobutanoate + CO2 + NADH + H+ <=> D-erythro-3-Methylmalate + NAD+ (R00994, EC 1.1.1.85). Catalysed by 3-isopropylmalate dehydrogenase: leuB.

## Cysteine biosynthesis, methionine => cysteine (module M00609, partly present)
(1) L-Methionine <=> S-Adenosyl-L-methionine. Orthophosphate + Diphosphate + S-Adenosyl-L-methionine <=> ATP + L-Methionine + H2O (R00177, EC 2.5.1.6). Catalysed by S-adenosylmethionine synthetase: metK (LMOATCC19117_1679).
(2) S-Adenosyl-L-methionine <=> S-Adenosyl-L-homocysteine. Reaction R10404. No gene is listed for this step.
(3) S-Adenosyl-L-homocysteine <=> S-Ribosyl-L-homocysteine. S-Adenosyl-L-homocysteine + H2O <=> S-Ribosyl-L-homocysteine + Adenine (R00194, EC 3.2.2.9). Catalysed by adenosylhomocysteine nucleosidase: LMOATCC19117_1503.
(4) S-Ribosyl-L-homocysteine <=> L-Homocysteine. S-Ribosyl-L-homocysteine <=> (S)-4,5-Dihydroxypentane-2,3-dione + L-Homocysteine (R01291, EC 4.4.1.21). Catalysed by S-ribosylhomocysteine lyase: luxS (LMOATCC19117_1297).
(5) L-Homocysteine <=> L-Cystathionine. Reaction R10305. No gene is listed for this step.
(6) L-Cystathionine <=> L-Cysteine. Reaction R01001. No gene is listed for this step.

## Serine biosynthesis, glycerate-3P => serine (module M00020, partly present)
(1) 3-Phospho-D-glycerate <=> 3-Phosphonooxypyruvate. 3-Phospho-D-glycerate + NAD+ <=> 3-Phosphonooxypyruvate + NADH + H+ (R01513, EC 1.1.1.95). Catalysed by D-3-phosphoglycerate dehydrogenase / 2-oxoglutarate reductase: LMOATCC19117_2835.
(2) 3-Phosphonooxypyruvate <=> O-Phospho-L-serine. O-Phospho-L-serine + 2-Oxoglutarate <=> 3-Phosphonooxypyruvate + L-Glutamate (R04173, EC 2.6.1.52). Catalysed by phosphoserine aminotransferase: serC (LMOATCC19117_2836).
(3) O-Phospho-L-serine <=> L-Serine. Reaction R00582. No gene is listed for this step.

## Galactose degradation, Leloir pathway, galactose => alpha-D-glucose-1P (module M00632, partly present)
(1) D-Galactose <=> alpha-D-Galactose (R10619, EC 5.1.3.3). Catalysed by aldose 1-epimerase: mro (LMOATCC19117_2485).
(2) alpha-D-Galactose <=> alpha-D-Galactose 1-phosphate. Reaction R01092. No gene is listed for this step.
